A KEGG organism pathway
Organism: Escherichia coli O81 ED1a (commensal) (Prokaryotes > Bacteria > Enterobacteria > Escherichia)
Derived from the reference map by orthology, which does not show that the pathway is active here.

[Reaction sequence 1 (genes listed for only part of it)]
1. trans-Cinnamate => cis-3-(3-Carboxyethenyl)-3,5-cyclohexadiene-1,2-diol. Reaction R06783. No gene is listed for this step.
2. cis-3-(3-Carboxyethenyl)-3,5-cyclohexadiene-1,2-diol => trans-2,3-Dihydroxycinnamate. Reaction R06785. No gene is listed for this step.
3. From the substrate of step 1: trans-Cinnamate => trans-3-Hydroxycinnamate. Reaction R06781. No gene is listed for this step.
4. trans-3-Hydroxycinnamate => trans-2,3-Dihydroxycinnamate. trans-3-Hydroxycinnamate + Oxygen + NADH + H+ <=> trans-2,3-Dihydroxycinnamate + H2O + NAD+ (R06787, EC 1.14.13.127). Catalysed by 3-(3-hydroxy-phenyl)propionate hydroxylase: mhpA (ECED1_0375).
5. trans-2,3-Dihydroxycinnamate => 2-Hydroxy-6-ketononatrienedioate. trans-2,3-Dihydroxycinnamate + Oxygen <=> 2-Hydroxy-6-ketononatrienedioate (R06788, EC 1.13.11.16). Catalysed by 2,3-dihydroxyphenylpropionate 1,2-dioxygenase: mhpB (ECED1_0376).
6. 2-Hydroxy-6-ketononatrienedioate => 2-Hydroxy-2,4-pentadienoate. 2-Hydroxy-6-ketononatrienedioate + H2O <=> 2-Hydroxy-2,4-pentadienoate + Fumarate (R06789, EC 3.7.1.14). Catalysed by 2-hydroxy-6-oxonona-2,4-dienedioate hydrolase: mhpC (ECED1_0377).
7. 2-Hydroxy-2,4-pentadienoate => 4-Hydroxy-2-oxopentanoate. 2-Hydroxy-2,4-pentadienoate + H2O <=> 4-Hydroxy-2-oxopentanoate (R02601, EC 4.2.1.80). Catalysed by 2-keto-4-pentenoate hydratase: mhpD (ECED1_0378).
8. 4-Hydroxy-2-oxopentanoate => Acetaldehyde. Acetaldehyde + Pyruvate <=> 4-Hydroxy-2-oxopentanoate (R00750, EC 4.1.3.39). Catalysed by 4-hydroxy 2-oxovalerate aldolase: mhpE (ECED1_0380).
9. Acetaldehyde <=> Acetyl-CoA. Acetaldehyde + CoA + NAD+ <=> Acetyl-CoA + NADH + H+ (R00228, EC 1.2.1.10). Catalysed by acetaldehyde dehydrogenase: mhpF (ECED1_0379).

[Further reactions]
* 3-(2,3-Dihydroxyphenyl)propanoate => 2-Hydroxy-6-oxonona-2,4-diene-1,9-dioate. 3-(2,3-Dihydroxyphenyl)propanoate + Oxygen <=> 2-Hydroxy-6-oxonona-2,4-diene-1,9-dioate (R04376, EC 1.13.11.16). Catalysed by 2,3-dihydroxyphenylpropionate 1,2-dioxygenase: mhpB.
* 2-Hydroxy-6-oxonona-2,4-diene-1,9-dioate => Succinate + 2-Hydroxy-2,4-pentadienoate. 2-Hydroxy-2,4-pentadienoate + Succinate <=> 2-Hydroxy-6-oxonona-2,4-diene-1,9-dioate + H2O (R02603, EC 3.7.1.14). Catalysed by 2-hydroxy-6-oxonona-2,4-dienedioate hydrolase: mhpC.
* 3-(3-Hydroxyphenyl)propanoic acid => 3-(2,3-Dihydroxyphenyl)propanoate. 3-(3-Hydroxyphenyl)propanoic acid + Oxygen + NADH + H+ <=> 3-(2,3-Dihydroxyphenyl)propanoate + H2O + NAD+ (R06786, EC 1.14.13.127). Catalysed by 3-(3-hydroxy-phenyl)propionate hydroxylase: mhpA.
* Phenyllactate <=> Phenylpyruvate. Phenyllactate + NAD+ <=> Phenylpyruvate + NADH + H+ (R01370, EC 1.1.1.237). Catalysed by hydroxycarboxylate dehydrogenase B: ybiC (ECED1_0766).
* Phenylpyruvate <=> L-Phenylalanine. L-Phenylalanine + 2-Oxoglutarate <=> Phenylpyruvate + L-Glutamate (R00694, EC 2.6.1.1, 2.6.1.57, 2.6.1.9). Catalysed by aspartate aminotransferase: aspC (ECED1_0958); histidinol-phosphate aminotransferase: hisC (ECED1_2370); aromatic-amino-acid transaminase: tyrB (ECED1_4768).
* D-Phenylalanine => Phenylpyruvate. D-Phenylalanine + H2O + Quinone <=> Phenylpyruvate + Ammonia + Hydroquinone (R01374, EC 1.4.5.1). Catalysed by D-amino-acid dehydrogenase: dadA (ECED1_1331).
* L-Phenylalanine => N-Acetyl-L-phenylalanine. Acetyl-CoA + L-Phenylalanine <=> CoA + N-Acetyl-L-phenylalanine (R00693, EC 2.3.1.53). Catalysed by L-phenylalanine/L-methionine N-acetyltransferase: yhhY (ECED1_4115).
* L-Phenylalanine => 2-Phenylacetamide. L-Phenylalanine + Oxygen <=> 2-Phenylacetamide + CO2 (R00698, EC 1.11.1.21). Catalysed by catalase-peroxidase: katG (ECED1_4648).
* Phenyllactate <=> Phenylpyruvate. Phenyllactate + NADP+ <=> Phenylpyruvate + NADPH + H+ (R01371, EC 1.1.1.237). Catalysed by hydroxycarboxylate dehydrogenase B: ybiC.

This pathway is Phenylalanine metabolism - Escherichia coli O81 ED1a (commensal).
KEGG pathway ecq00360
Class: Metabolism > Amino acid metabolism

[Modules complete in this genome]
* Trans-cinnamate degradation, trans-cinnamate => acetyl-CoA (M00545)
